AGORA2 Cutibacterium acnes HL096PA2: Galactose metabolism
Organism: Cutibacterium acnes HL096PA2
8 reactions and 13 genes.

reaction | equation | compartment | EC | gene rule | PMID
DDPGALA: 2-dehydro-3-deoxy-6-phosphogalactonate aldolase | 2-Dehydro-3-deoxy-D-galactonate 6-phosphate <=> Glyceraldehyde 3-phosphate + Pyruvate | cytosol | 4.1.2.21 | WP_002517487.1 or HMPREF9338_RS03350 | -
KLGH: 3-Ketolactose galactohydrolase | 3-Ketolactose + H2O <=> 3-Keto-beta-D-galactose + beta D-glucose | cytosol | - | WP_002516535.1 or HMPREF9338_RS12120 | -
LACZ: b-galactosidase | H2O + Lactose => D-Galactose + D-glucose | cytosol | 3.2.1.23 | (HMPREF9338_RS12120 or WP_002516535.1) or (WP_002516535.1 or HMPREF9338_RS12120) | -
GALK: Galactokinase | ATP + D-Galactose => ADP + D-galactopyranose 1-phosphate + H+ | cytosol | 2.7.1.6 | HMPREF9338_RS01475 or HMPREF9338_RS01005 or WP_002519720.1 or WP_002515823.1 | -
UGLT: UDPglucose-Hexose-1-Phosphate Uridylyltransferase | D-galactopyranose 1-phosphate + UDPglucose <=> D-Glucose 1-phosphate + UDP-D-galactose(2-) | cytosol | 2.7.7.12 | - | -
GALU: UTP-Glucose-1-Phosphate Uridylyltransferase | D-Glucose 1-phosphate + H+ + UTP <=> Diphosphate + UDPglucose | cytosol | 2.7.7.9 | WP_002516708.1 or HMPREF9338_RS04390 | -
UDPG4E: UDPglucose 4-Epimerase | UDPglucose <=> UDP-D-galactose(2-) | cytosol | 5.1.3.2 | HMPREF9338_RS02120 | -
LHAH: 1,4-Lactone hydroxyacylhydrolase | 1,4-Lactone + H2O <=> 4-Hydroxyacid + H+ | cytosol | - | WP_002520081.1 or WP_002534223.1 | -